One subsystem of blankName (saracardoso/Metabolic_Models), a genome-scale metabolic model of Homo sapiens: 19 reactions and 16 genes.

1. MAR03275, EC 1.3.8.7, 1.3.8.8, 1.3.8.9, 1.3.99.-
   FAD + linoleoyl-CoA -> FADH2 + trans,cis,cis-2,9,12-octadecatrienoyl-CoA  (mitochondria)
   Genes: ACADVL or ACADL or ACADM or ACAD9
   Evidence: PMID 8973539, 10407780, 11356167

2. MAR03277, EC 4.2.1.17
   H2O + trans,cis,cis-2,9,12-octadecatrienoyl-CoA -> (3S)-3-hydroxylinoleoyl-CoA  (mitochondria)
   Genes: HADHA and EHHADH and ECHS1
   Evidence: PMID 9920399, 10407780, 7923814, 9568246

3. MAR03278, EC 1.1.1.35, 1.1.1.211
   (3S)-3-hydroxylinoleoyl-CoA + NAD+ -> 3-oxolinoleoyl-CoA + H+ + NADH  (mitochondria)
   Genes: HSD17B10 and HADHA and HADH
   Evidence: PMID 7846063

4. MAR03279, EC 2.3.1.16, 1.1.1.211
   3-oxolinoleoyl-CoA + CoA -> acetyl-CoA + cis,cis-palmito-7,10-dienoyl-CoA  (mitochondria)
   Genes: HADHA and HADHB and ACAA2
   Evidence: PMID 10407780, 9920399, 7923814, 9568246

5. MAR03280, EC 1.3.8.7, 1.3.8.8, 1.3.8.9, 1.3.99.-
   cis,cis-palmito-7,10-dienoyl-CoA + FAD -> FADH2 + trans,cis,cis-2,7,10-hexadecatrienoyl-CoA  (mitochondria)
   Genes: ACADVL or ACADL or ACADM or ACAD9
   Evidence: PMID 8973539, 10407780, 11356167

6. MAR03281, EC 4.2.1.17
   H2O + trans,cis,cis-2,7,10-hexadecatrienoyl-CoA -> (3S)-3-hydroxy-cis,cis-palmito-7,10-dienoyl-CoA  (mitochondria)
   Genes: HADHA and EHHADH and ECHS1
   Evidence: PMID 9920399, 9568246, 7923814, 10407780, 7775433, 10407780

7. MAR03282, EC 1.1.1.35, 1.1.1.211
   (3S)-3-hydroxy-cis,cis-palmito-7,10-dienoyl-CoA + NAD+ -> 3-oxo-cis,cis-7,10-hexadecadienoyl-CoA + H+ + NADH  (mitochondria)
   Genes: HSD17B10 and HADHA and HADH
   Evidence: PMID 10407780, 7775433

8. MAR03283, EC 2.3.1.16, 1.1.1.211
   3-oxo-cis,cis-7,10-hexadecadienoyl-CoA + CoA -> acetyl-CoA + cis,cis-myristo-5,8-dienoyl-CoA  (mitochondria)
   Genes: HADHA and HADHB and ACAA2
   Evidence: PMID 10407780, 9568246, 7923814, 9920399, 7775433, 10407780

9. MAR03284, EC 1.3.8.7, 1.3.8.8, 1.3.8.9, 1.3.99.-
   cis,cis-myristo-5,8-dienoyl-CoA + FAD -> FADH2 + trans-2-cis,cis-5,8-tetradecatrienoyl-CoA  (mitochondria)
   Genes: ACADVL or ACADL or ACADM or ACAD9
   Evidence: PMID 8973539, 10407780, 11356167

10. MAR03285, EC 4.2.1.17
   H2O + trans-2-cis,cis-5,8-tetradecatrienoyl-CoA -> 3(S)-hydroxy-(5Z,8Z)-tetradecadienoyl-CoA  (mitochondria)
   Genes: HADHA and EHHADH and ECHS1

11. MAR03286, EC 1.1.1.35, 1.1.1.211
   3(S)-hydroxy-(5Z,8Z)-tetradecadienoyl-CoA + NAD+ -> 3-oxo-cis,cis-5,8-tetradecadienoyl-CoA + H+ + NADH  (mitochondria)
   Genes: HSD17B10 and HADHA and HADH

12. MAR03287, EC 2.3.1.16, 1.1.1.211
   3-oxo-cis,cis-5,8-tetradecadienoyl-CoA + CoA -> acetyl-CoA + cis,cis-3,6-dodecadienoyl-CoA  (mitochondria)
   Genes: HADHA and HADHB and ACAA2

13. MAR03288, EC 5.3.3.8, 5.3.3.-
   cis,cis-3,6-dodecadienoyl-CoA -> trans,cis-lauro-2,6-dienoyl-CoA  (mitochondria)
   Genes: ECH1 or ECI1 or ECI2 or EHHADH
   Evidence: PMID 10407780

14. MAR03290, EC 4.2.1.17
   H2O + trans,cis-lauro-2,6-dienoyl-CoA -> (3S)-3-hydroxydodec-cis-6-enoyl-CoA  (mitochondria)
   Genes: HADHA and EHHADH and ECHS1
   Evidence: PMID 9920399, 10407780, 7923814, 9568246

15. MAR03292, EC 1.1.1.35, 1.1.1.211
   (3S)-3-hydroxydodec-cis-6-enoyl-CoA + NAD+ -> 3-oxolaur-6-cis-enoyl-CoA + H+ + NADH  (mitochondria)
   Genes: HSD17B10 and HADHA and HADH

16. MAR03293, EC 2.3.1.16, 1.1.1.211
   3-oxolaur-6-cis-enoyl-CoA + CoA -> 4-cis-decenoyl-CoA + acetyl-CoA  (mitochondria)
   Genes: HADHA and HADHB and ACAA2
   Evidence: PMID 7923814, 9920399, 10407780, 9568246

17. MAR03294, EC 1.3.8.7, 1.3.8.8, 1.3.8.9, 1.3.99.-
   4-cis-decenoyl-CoA + FAD -> 2-trans-4-cis-decadienoyl-CoA + FADH2  (mitochondria)
   Genes: ACADVL or ACADL or ACADM or ACAD9
   Evidence: PMID 8973539, 10407780, 11356167

18. MAR03296, EC 1.3.1.34
   2-trans-4-cis-decadienoyl-CoA + H+ + NADH -> NAD+ + trans-3-decenoyl-CoA  (mitochondria)
   Genes: DECR1 or DECR2
   Evidence: PMID 7775433, 11356164

19. MAR03298, EC 5.3.3.8
   (2E)-decenoyl-CoA <-> trans-3-decenoyl-CoA  (mitochondria)
   Genes: ECI1 or ECI2
   Evidence: PMID 11356164, 7775433

Genes: ACADVL, ACADL, ACADM, ACAD9, HADHA, EHHADH, ECHS1, HSD17B10, HADH, HADHB, ACAA2, ECH1, ECI1, ECI2, DECR1, DECR2

Subsystem: Beta oxidation of di-unsaturated fatty acids (n-6) (mitochondrial)